AGORA2 Staphylococcus epidermidis NIH05001: genome-scale metabolic model of Staphylococcus epidermidis NIH05001 (version 2.01)
AGORA2 reconstructs the metabolism of human-associated microbes: drafts from KBase/ModelSEED refined with the DEMETER pipeline (Heinken et al. 2023, PMID 36658342).

The model has 1672 reactions, 1585 metabolites and 1153 genes. Metabolites by compartment: cytosol 1408, extracellular space 177.

Subsystems (reactions, genes):
- Exchange/demand reaction: 192, 126
- Glycerophospholipid metabolism: 174, 68
- Transport, extracellular: 170, 135
- Fatty acid synthesis: 120, 15
- Cell wall biosynthesis: 82, 48
- Nucleotide interconversion: 69, 51
- Valine, leucine, and isoleucine metabolism: 37, 34
- Arginine and proline metabolism: 35, 56
- Xenobiotics metabolism: 33, 36
- Glycolysis/gluconeogenesis: 31, 56
- Folate metabolism: 28, 28
- Pyruvate metabolism: 27, 47
- Ubiquinone and other terpenoid-quinone biosynthesis: 25, 12
- Methionine and cysteine metabolism: 23, 31
- Fatty acid oxidation: 23, 19
- Pyrimidine synthesis: 23, 15
- Pentose phosphate pathway: 23, 30
- Glycine, serine, alanine, and threonine metabolism: 22, 33
- Citric acid cycle: 21, 30
- Peptide metabolism: 18, 4
- Flavonoid, isoflavonoid, and polyphenol metabolism: 17, 20
- Miscellaneous: 16, 30
- Reactions with no subsystem: 16, 26
- Fructose and mannose metabolism: 14, 25
- Lysine metabolism: 13, 20
- Pyrimidine catabolism: 13, 15
- Purine catabolism: 13, 15
- Tryptophan metabolism: 13, 20
- Histidine metabolism: 13, 19
- Thiamine metabolism: 13, 25
- CoA synthesis: 12, 13
- Vitamin B2 metabolism: 12, 14
- Phenylalanine metabolism: 12, 13
- Starch and sucrose metabolism: 12, 5
- NAD metabolism: 12, 11
- Vitamin B12 metabolism: 11, 7
- Aminosugar metabolism: 11, 17
- Purine synthesis: 11, 13
- Alanine and aspartate metabolism: 11, 9
- Propanoate metabolism: 10, 17
- Glutathione metabolism: 10, 11
- Glutamate metabolism: 10, 13
- Biotin metabolism: 10, 12
- Terpenoid backbone biosynthesis: 10, 9
- Heme synthesis: 10, 10
- Pentose and glucuronate interconversions: 9, 14
- Beta-alanine metabolism: 9, 16
- Urea cycle: 9, 13
- Sulfur metabolism: 8, 16
- Vitamin B6 metabolism: 7, 10
- Tyrosine metabolism: 7, 14
- Drug metabolism: 7, 4
- Squalene and cholesterol synthesis: 7, 17
- Glyoxylate and dicarboxylate metabolism: 6, 13
- Galactose metabolism: 6, 11
- Butanoate metabolism: 6, 11
- Inositol phosphate metabolism: 6, 5
- Nucleotide salvage pathway: 4, 7
- Phenylpropanoid biosynthesis: 4, 2
- Nucleotide sugar metabolism: 4, 7
- Cholesterol metabolism: 4, 4
- O-glycan degradation: 4, 1
- Vitamin A metabolism: 4, 8
- Selenoamino acid metabolism: 4, 7
- Unassigned: 4, 7
- Methane metabolism: 3, 3
- Tetrahydrobiopterin metabolism: 3, 3
- Bile acid metabolism: 3, 8
- Sphingolipid metabolism: 3, 3
- Fatty acid biosynthesis: 3, 5
- Naphthalene degradation: 3, 1
- ROS detoxification: 3, 7
- Polycyclic aromatic hydrocarbon degradation: 2, 1
- Benzoate degradation: 2, 2
- Zeatin biosynthesis: 2, 2
- D-Arginine and D-ornithine metabolism: 2, 1
- Toluene degradation: 2, 6
- Aminobenzoate degradation: 2, 4
- Plant polysaccharide degradation: 2, 2
- N-glycan degradation: 2, 1
- Atrazine degradation: 2, 3
- C5-branched dibasic acid metabolism: 2, 4
- Oxidative phosphorylation: 2, 6
- Nicotine degradation: 2, 2
- tRNA Charging: 2, 3
- Geraniol degradation: 2, 7
- Bile acid synthesis: 2, 6
- Taurine and hypotaurine metabolism: 2, 3
- Histone phosphorylation: 2, 4
- Limonene and pinene degradation: 2, 2
- Nitrogen metabolism: 2, 1
- Isoquinoline alkaloid biosynthesis: 2, 3
- Others: 2, 4
- Indole alkaloid biosynthesis: 1, 1
- Steroid metabolism: 1, 5
- Arachidonic acid metabolism: 1, 2
- Ubiquinone synthesis: 1, 1
- Biosynthesis of siderophore group nonribosomal peptides: 1, 1
- Lipopolysaccharide biosynthesis: 1, 2
- Primary amine metabolism: 1, 1
- Cyanoamino acid metabolism: 1, 4
- Lipoate metabolism: 1, 1